Tyrosine metabolism - Arthrobacter sp. UKPF54-2
KEGG pathway artu00350
Organism: Arthrobacter sp. UKPF54-2 (Prokaryotes > Bacteria > Actinomycetota > Arthrobacter)
Derived from the reference map by orthology, which does not show that the pathway is active here.
Only part of this genome's gene assignments is listed here.
Class: Metabolism > Amino acid metabolism

Reactions
* L-Tyrosine <=> 3-(4-Hydroxyphenyl)pyruvate. L-Tyrosine + 2-Oxoglutarate <=> 3-(4-Hydroxyphenyl)pyruvate + L-Glutamate (R00734, EC 2.6.1.1). Catalysed by aspartate aminotransferase: E7Y32_16035.
* 2-Hydroxy-5-carboxymethylmuconate semialdehyde <=> 5-Carboxymethyl-2-hydroxymuconate. 2-Hydroxy-5-carboxymethylmuconate semialdehyde + NAD+ + H2O <=> 5-Carboxymethyl-2-hydroxymuconate + NADH + H+ (R04418, EC 1.2.1.60). Catalysed by 5-carboxymethyl-2-hydroxymuconic-semialdehyde dehydrogenase: hpaE (E7Y32_06695), hpaE (E7Y32_11390).
* 2-Hydroxyhepta-2,4-dienedioate => 2,4-Dihydroxyhept-2-enedioate. 2-Hydroxyhepta-2,4-dienedioate + H2O <=> 2,4-Dihydroxyhept-2-enedioate (R06897, EC 4.2.1.-). Catalysed by 2-oxo-hept-3-ene-1,7-dioate hydratase: hpaH (E7Y32_06685).
* 2,4-Dihydroxyhept-2-enedioate => Succinate semialdehyde. Succinate semialdehyde + Pyruvate <=> 2,4-Dihydroxyhept-2-enedioate (R01647, EC 4.1.2.52). Catalysed by 4-hydroxy-2-oxoheptanedioate aldolase: E7Y32_06680.
* 2-Oxohept-3-enedioate => 2,4-Dihydroxyhept-2-enedioate. 2-Oxohept-3-enedioate + H2O <=> 2,4-Dihydroxyhept-2-enedioate (R04132, EC 4.2.1.-). Catalysed by 2-oxo-hept-3-ene-1,7-dioate hydratase: hpaH.
* 3,4-Dihydroxyphenylethyleneglycol <=> 3,4-Dihydroxymandelaldehyde. 3,4-Dihydroxyphenylethyleneglycol + NAD+ <=> 3,4-Dihydroxymandelaldehyde + NADH + H+ (R04880, EC 1.1.1.1). Catalysed by alcohol dehydrogenase, propanol-preferring: E7Y32_04115.
